53346.53 (emmamglass/PATHGENN): Ubiquinone and other terpenoid-quinone biosynthesis
Organism: Enterococcus mundtii
24 reactions and 21 genes.
The model file names no subsystems; reactions are grouped by the subsystem or pathway that their identifiers have in BiGG, VMH, KEGG or MetaCyc, so a group may be only a fragment of its pathway.
Gene identifiers with a prefix, such as emu:EMQU_1439, appear to be sequence matches in KEGG and can belong to other species.

- Chorismate <=> Isochorismate in the cytosol. Menf (EC 5.4.4.2, 5.4.99.6), encoded by emu:EMQU_1439.
- 2-Oxoglutarate + H+ + Isochorismate => 2-Succinyl-5-enolpyruvyl-6-hydroxy-3-cyclohexene-1-carboxylate + CO2 in the cytosol. Sephchc Synthase (EC 2.2.1.9), encoded by emu:EMQU_1438.
- 2-Succinyl-5-enolpyruvyl-6-hydroxy-3-cyclohexene-1-carboxylate => Pyruvate + SHCHC in the cytosol. 5-Enolpyruvoyl-6-Hydroxy-2-Succinylcyclohex-3-Ene-1-Carboxylate Pyruvate-Lyase [(1R,6R)-6-Hydroxy-2-Succinylcyclohexa-2,4-Diene-1-Carboxylate-Forming] (EC 4.2.99.20), encoded by emu:EMQU_1437.
- SHCHC => H2O + Succinylbenzoate in the cytosol. (1R,6R)-6-hydroxy-2-succinylcyclohexa-2,4-diene-1-carboxylate hydrolyase (2-succinylbenzoate-forming) (EC 4.2.1.113), encoded by emu:EMQU_1436.
- Succinylbenzoate + ATP + CoA => Succinylbenzoyl-CoA + PPi + AMP + H+ in the cytosol. O-Succinylbenzoate:CoA ligase (AMP-forming) (EC 6.2.1.26), encoded by emu:EMQU_1440.
- H+ + Succinylbenzoyl-CoA <=> 1,4-Dihydroxy-2-naphthoyl-CoA + H2O in the cytosol. Naphthoate Synthase (EC 4.1.3.36), encoded by emu:EMQU_1441.
- H2O + 1,4-Dihydroxy-2-naphthoyl-CoA => CoA + H+ + 1-4-Dihydroxy-2-naphthoate in the cytosol. 1,4-dihydroxy-2-naphthoyl-CoA hydrolase (EC 3.1.2.28), encoded by emu:EMQU_1451.
- 1-4-Dihydroxy-2-naphthoate + Phytyl diphosphate => Demethylphylloquinone + CO2 + PPi + 2 H+ in the cytosol. rxn04673 (EC 2.5.1.-), encoded by emu:EMQU_2846.
- Demethylphylloquinone + S-Adenosyl-L-methionine => Vitamin K1 + S-Adenosyl-homocysteine + H+ in the cytosol. rxn04674 (EC 2.1.1.163), encoded by mev:Metev_0759 or efc:EFAU004_02307.
- 2-Octaprenyl-3-methyl-5-hydroxy-6-methoxy-1,4-benzoquinone + S-Adenosyl-L-methionine <=> Ubiquinone-8 + S-Adenosyl-homocysteine + 3 H+ in the cytosol. R05614 (EC 2.1.1.64), encoded by asx:CDL62_03125 or deh:cbdbA631 or eke:EK0264_10715.
- 2-Octaprenyl-6-hydroxyphenol + S-Adenosyl-L-methionine <=> 2-Octaprenyl-6-methoxyphenol + S-Adenosyl-homocysteine + H+ in the cytosol. S-Adenosyl-L-Methionine:3-(All-Trans-Octaprenyl)Benzene-1,2-Diol 2-O-Methyltransferase (EC 2.1.1.222), encoded by asx:CDL62_03125 or deh:cbdbA631 or eke:EK0264_10715.
- 3-Polyprenylcatechol + S-Adenosyl-L-methionine <=> 2-Polyprenyl-6-methoxyphenol + S-Adenosyl-homocysteine + H+ in the cytosol. S-Adenosyl-L-Methionine:3-Polyprenylcatechol 1-O-Methyltransferase; (EC 2.1.1.-, 2.1.1.222), encoded by asx:CDL62_03125 or deh:cbdbA631 or eke:EK0264_10715.
- 2-Polyprenyl-3-methyl-5-hydroxy-6-methoxy-1,4-benzoquinone + S-Adenosyl-L-methionine <=> S-Adenosyl-homocysteine + Q in the cytosol. R08781 (EC 2.1.1.114, 2.1.1.64), encoded by asx:CDL62_03125 or deh:cbdbA631 or eke:EK0264_10715.
- 2-Polyprenyl-6-methoxy-1,4-benzoquinone + S-Adenosyl-L-methionine <=> 2-Polyprenyl-3-methyl-6-methoxy-1,4-benzoquinone + S-Adenosyl-homocysteine + H+ in the cytosol. R08774 (EC 2.1.1.201), encoded by mev:Metev_0759 or efc:EFAU004_02307.
- 2dmmq7 + S-Adenosyl-L-methionine <=> S-Adenosyl-homocysteine + H+ + mql7 in the cytosol. S-Adenosyl-L-Methione:Demethylmenaquinone Methyltransferase (EC 2.1.1.163), encoded by mev:Metev_0759 or efc:EFAU004_02307.
- Demethylmenaquinol + S-Adenosyl-L-methionine <=> S-Adenosyl-homocysteine + H+ + Menaquinol in the cytosol. S-adenosyl-L-methione:demethylmenaquinol methyltransferase (EC 2.1.1.163), encoded by mev:Metev_0759 or efc:EFAU004_02307.
- mql7 + NADH + H+ <=> Menaquinol + NAD in the cytosol. Nadh:Menaquinone Oxidoreductase (EC 1.6.5.2), encoded by cvi:CV_0290 or dgi:Desgi_2643 or emu:EMQU_2779 or pbv:AR543_09975.
- 2-Octaprenyl-6-methoxy-1,4-benzoquinone + S-Adenosyl-L-methionine => 2-Octaprenyl-3-methyl-6-methoxy-1,4-benzoquinone + S-Adenosyl-homocysteine + H+ in the cytosol. rxn03397_c (EC 2.1.1.201), encoded by mev:Metev_0759 or efc:EFAU004_02307.
- L-Tyrosine + 2-Oxoglutarate <=> L-Glutamate + p-hydroxyphenylpyruvate in the cytosol. Tyrosine Transaminase (EC 2.6.1.1, 2.6.1.5, 2.6.1.57), encoded by mdv:C5Q96_00430.
- 4-Hydroxybenzoyl-CoA + H2O => 4-Hydroxybenzoate + CoA + H+ in the cytosol. 4-Hydroxybenzoyl-CoA hydrolase (EC 3.1.2.23), encoded by pcq:PcP3B5_17220.
- 2,3-Dimethyl-5-phytylquinol => gamma-Tocopherol in the cytosol. R07502 (EC 5.5.1.24), encoded by emu:EMQU_0164.
- gamma-Tocopherol + S-Adenosyl-L-methionine => Vitamin E + S-Adenosyl-homocysteine + H+ in the cytosol. S-adenosyl-L-methionine:gamma-tocopherol 5-O-methyltransferase (EC 2.1.1.95), encoded by rul:UC8_29360.
- 2-Methyl-6-phytylquinol => delta-Tocopherol in the cytosol. R07503, encoded by emu:EMQU_0164.
- delta-Tocopherol + S-Adenosyl-L-methionine => beta-Tocopherol + S-Adenosyl-homocysteine + H+ in the cytosol. RXN-2562 (EC 2.1.1.95), encoded by rul:UC8_29360.